One subsystem of Mus musculus (SchroederLabWSU/ecMMU1868-TPS), a genome-scale metabolic model of Mus musculus: 12 reactions and 3 genes.

- H2O + Itaconyl Coenzyme A -> (3S)-Citramalyl Coenzyme A in the mitochondrion. L-Citramalyl-CoA hydro-lyase, mitochondrial (EC 4.2.1.56), no gene assigned.
- (3S)-Citramalyl Coenzyme A -> H2O + Itaconyl Coenzyme A in the mitochondrion. L-Citramalyl-CoA hydro-lyase, mitochondrial (reversible) (EC 4.2.1.56), no gene assigned.
- GDP + Itaconyl Coenzyme A + Orthophosphate -> CoA + GTP + Itaconic Acid in the mitochondrion. Itaconate--CoA ligase (GDP-forming), mitochondrial (reversible) (EC 6.2.1.4), encoded by Suclg1 and Suclg2.
- CoA + GTP + Itaconic Acid -> GDP + Itaconyl Coenzyme A + Orthophosphate in the mitochondrion. Itaconate--CoA ligase (GDP-forming), mitochondrial (EC 6.2.1.4), encoded by Suclg1 and Suclg2.
- GDP + Mesaconyl Coenzyme A + Orthophosphate -> CoA + GTP + Mesaconate in the mitochondrion. Mesaconate--CoA ligase (GDP-forming) (reversible), encoded by Suclg1 and Suclg2.
- CoA + GTP + Mesaconate -> GDP + Mesaconyl Coenzyme A + Orthophosphate in the mitochondrion. Mesaconate--CoA ligase (GDP-forming), encoded by Suclg1 and Suclg2.
- H2O + Mesaconyl Coenzyme A -> Acetyl Coenzyme A + Pyruvate in the mitochondrion. Mesaconyl-CoA pyruvate-lyase, no gene assigned.
- H2O + Mesaconyl Coenzyme A -> (3S)-Citramalyl Coenzyme A in the mitochondrion. Methylglutaconase, mitochondrial (reversible), no gene assigned.
- (3S)-Citramalyl Coenzyme A -> Acetyl Coenzyme A + Pyruvate in the mitochondrion. L-Citramalyl-CoA pyruvate-lyase (EC 4.1.3.25), no gene assigned.
- (3S)-Citramalyl Coenzyme A -> H2O + Mesaconyl Coenzyme A in the mitochondrion. Methylglutaconase, mitochondrial, no gene assigned.
- ATP + CoA + Mesaconate -> ADP + Mesaconyl Coenzyme A + Orthophosphate in the mitochondrion. Mesaconate--CoA ligase (ADP-forming), mitochondrial, encoded by Suclg1 and Sucla2.
- ATP + CoA + Itaconic Acid -> ADP + Itaconyl Coenzyme A + Orthophosphate in the mitochondrion. Itaconate  CoA ligase  ADP forming   mitochondrial (EC 6.2.1.5), encoded by Suclg1 and Sucla2.

Genes: Suclg1, Suclg2, Sucla2

Subsystem: C5-branched dibasic acid metabolism